Cardiolipin Biosynthesis CL(18:2(9Z,12Z)/22:5(4Z,7Z,10Z,13Z,16Z)/22:5(4Z,7Z,10Z,13Z,16Z)/16:0) (SMP0029485, PW030362)

Organism: Homo sapiens
Category: Metabolic

Description:
Cardiolipin (CL) is an important component of the inner mitochondrial membrane where it constitutes about 20% of the total lipid composition. It is essential for the optimal function of numerous enzymes that are involved in mitochondrial energy metabolism. (Wikipedia) Cardiolipin biosynthesis occurs mainly in the mitochondria, but there also exists an alternative synthesis route for CDP-diacylglycerol that takes place in the endoplasmic reticulum. This second route may supplement this pathway. All membrane-localized enzymes are coloured dark green in the image. First, dihydroxyacetone phosphate (or glycerone phosphate) from glycolysis is used by the cytosolic enzyme glycerol-3-phosphate dehydrogenase [NAD(+)] to synthesize sn-glycerol 3-phosphate. Second, the mitochondrial outer membrane enzyme glycerol-3-phosphate acyltransferase esterifies an acyl-group to the sn-1 position of sn-glycerol 3-phosphate to form 1-acyl-sn-glycerol 3-phosphate (lysophosphatidic acid or LPA). Third, the enzyme 1-acyl-sn-glycerol-3-phosphate acyltransferase converts LPA into phosphatidic acid (PA or 1,2-diacyl-sn-glycerol 3-phosphate) by esterifying an acyl-group to the sn-2 position of the glycerol backbone. PA is then transferred to the inner mitochondrial membrane to continue cardiolipin synthesis. Fourth, magnesium-dependent phosphatidate cytidylyltransferase catalyzes the conversion of PA into CDP-diacylglycerol. Fifth, CDP-diacylglycerol--glycerol-3-phosphate 3-phosphatidyltransferase synthesizes phosphatidylglycerophosphate (PGP). Sixth, phosphatidylglycerophosphatase and protein-tyrosine phosphatase dephosphorylates PGP to form phosphatidylglycerol (PG). Last, cardiolipin synthase catalyzes the synthesis of cardiolipin by transferring a phosphatidyl group from a second CDP-diacylglycerol to PG. It requires a divalent metal cation cofactor.

Reactions and transport:
1. NADH + Dihydroxyacetone phosphate + Hydrogen Ion => NAD + Glycerol 3-phosphate; catalyst: Glycerol-3-phosphate dehydrogenase [NAD(+)], cytoplasmic (GPD1)
2. Linoleoyl-CoA + Glycerol 3-phosphate => Coenzyme A + LPA(18:2(9Z,12Z)/0:0); catalyst: Glycerol-3-phosphate acyltransferase 1, mitochondrial (GPAM)
3. Osbondoyl-CoA + LPA(18:2(9Z,12Z)/0:0) => Coenzyme A + PA(18:2(9Z,12Z)/22:5(4Z,7Z,10Z,13Z,16Z)); catalyst: 1-acyl-sn-glycerol-3-phosphate acyltransferase epsilon (AGPAT5)
4. PA(18:2(9Z,12Z)/22:5(4Z,7Z,10Z,13Z,16Z)) + Cytidine triphosphate => CDP-DG(18:2(9Z,12Z)/22:5(4Z,7Z,10Z,13Z,16Z)) + Pyrophosphate; catalyst: Phosphatidate cytidylyltransferase 2 (CDS2); EC 2.7.7.41
5. CDP-DG(18:2(9Z,12Z)/22:5(4Z,7Z,10Z,13Z,16Z)) + Glycerol 3-phosphate => Cytidine monophosphate + PGP(18:2(9Z,12Z)/22:5(4Z,7Z,10Z,13Z,16Z)); catalyst: CDP-diacylglycerol--glycerol-3-phosphate 3-phosphatidyltransferase, mitochondrial (PGS1); EC 2.7.8.5
6. Water + PGP(18:2(9Z,12Z)/22:5(4Z,7Z,10Z,13Z,16Z)) => PG(18:2(9Z,12Z)/22:5(4Z,7Z,10Z,13Z,16Z)) + Phosphate; catalyst: Phosphatidylglycerophosphatase and protein-tyrosine phosphatase 1 (PTPMT1)
7. PG(18:2(9Z,12Z)/22:5(4Z,7Z,10Z,13Z,16Z)) + CDP-DG(22:5(4Z,7Z,10Z,13Z,16Z)/16:0) => Cytidine monophosphate + CL(18:2(9Z,12Z)/22:5(4Z,7Z,10Z,13Z,16Z)/22:5(4Z,7Z,10Z,13Z,16Z)/16:0); catalyst: Cardiolipin synthase (CRLS1)

Linked pathways:
Glycolysis via Dihydroxyacetone phosphate

Proteins:
Phosphatidate cytidylyltransferase 2 (CDS2, O95674); Cardiolipin synthase (CRLS1, Q9UJA2); CDP-diacylglycerol--glycerol-3-phosphate 3-phosphatidyltransferase, mitochondrial (PGS1, Q32NB8); Glycerol-3-phosphate acyltransferase 1, mitochondrial (GPAM, Q9HCL2); Glycerol-3-phosphate dehydrogenase [NAD(+)], cytoplasmic (GPD1, P21695); Phosphatidylglycerophosphatase and protein-tyrosine phosphatase 1 (PTPMT1, Q8WUK0); 1-acyl-sn-glycerol-3-phosphate acyltransferase epsilon (AGPAT5, Q9NUQ2)

Metabolites:
CDP-DG(18:2(9Z,12Z)/22:5(4Z,7Z,10Z,13Z,16Z)); CDP-DG(22:5(4Z,7Z,10Z,13Z,16Z)/16:0); CL(18:2(9Z,12Z)/22:5(4Z,7Z,10Z,13Z,16Z)/22:5(4Z,7Z,10Z,13Z,16Z)/16:0); Coenzyme A; Cytidine monophosphate; Cytidine triphosphate; Dihydroxyacetone phosphate; Glycerol 3-phosphate; Hydrogen Ion; LPA(18:2(9Z,12Z)/0:0); Linoleoyl-CoA; NAD; NADH; Osbondoyl-CoA; PA(18:2(9Z,12Z)/22:5(4Z,7Z,10Z,13Z,16Z)); PG(18:2(9Z,12Z)/22:5(4Z,7Z,10Z,13Z,16Z)); PGP(18:2(9Z,12Z)/22:5(4Z,7Z,10Z,13Z,16Z)); Phosphate; Pyrophosphate; Water

References:
PMID 16678169, PMID 21173190, PMID 22409430, PMID 18238778, PMID 16460752, PMID 24549054, PMID 7772607, PMID 14702039, PMID 17974005